Reactions with no subsystem in Saccharomyces cerevisiae S288C (part 90 of 128)
Subsystem of modelSCE_Humantransferin (edkerk/pcSecYeastSpecies), a genome-scale metabolic model of Saccharomyces cerevisiae S288C. It holds 21260 reactions and 874 genes.

- 878 H2O + 439 ATP + 439 GTP + 10 Ala-tRNA(Ala) + 9 Arg-tRNA(Arg) + 14 Asn-tRNA(Asn) + 16 Asp-tRNA(Asp) + 2 Cys-tRNA(Cys) + 8 Gln-tRNA(Gln) + 9 Glu-tRNA(Glu) + 16 Gly-tRNA(Gly) + 4 His-tRNA(His) + 17 Ile-tRNA(Ile) + 22 Leu-tRNA(Leu) + 9 Lys-tRNA(Lys) + 5 Met-tRNA(Met) + 13 Phe-tRNA(Phe) + 14 Pro-tRNA(Pro) + 6 Ser-tRNA(Ser) + 17 Thr-tRNA(Thr) + Trp-tRNA(Trp) + 10 Tyr-tRNA(Tyr) + 17 Val-tRNA(Val) -> 878 H+ + 878 phosphate + 439 ADP + 439 GDP + 10 tRNA(Ala) + 9 tRNA(Arg) + 14 tRNA(Asn) + 16 tRNA(Asp) + 2 tRNA(Cys) + 8 tRNA(Gln) + 9 tRNA(Glu) + 16 tRNA(Gly) + 4 tRNA(His) + 17 tRNA(Ile) + 22 tRNA(Leu) + 9 tRNA(Lys) + 5 tRNA(Met) + 13 tRNA(Phe) + 14 tRNA(Pro) + 6 tRNA(Ser) + 17 tRNA(Thr) + tRNA(Trp) + 10 tRNA(Tyr) + 17 tRNA(Val) + YDR236C_peptide in the cytoplasm. r_YDR236C_peptide_translation, no gene assigned.
- 2202 H2O + 1101 ATP + 1101 GTP + 22 Ala-tRNA(Ala) + 21 Arg-tRNA(Arg) + 29 Asn-tRNA(Asn) + 37 Asp-tRNA(Asp) + 12 Cys-tRNA(Cys) + 15 Gln-tRNA(Gln) + 30 Glu-tRNA(Glu) + 34 Gly-tRNA(Gly) + 8 His-tRNA(His) + 41 Ile-tRNA(Ile) + 57 Leu-tRNA(Leu) + 33 Lys-tRNA(Lys) + 14 Met-tRNA(Met) + 22 Phe-tRNA(Phe) + 31 Pro-tRNA(Pro) + 53 Ser-tRNA(Ser) + 33 Thr-tRNA(Thr) + 9 Trp-tRNA(Trp) + 18 Tyr-tRNA(Tyr) + 31 Val-tRNA(Val) -> 2202 H+ + 2202 phosphate + 1101 ADP + 1101 GDP + 22 tRNA(Ala) + 21 tRNA(Arg) + 29 tRNA(Asn) + 37 tRNA(Asp) + 12 tRNA(Cys) + 15 tRNA(Gln) + 30 tRNA(Glu) + 34 tRNA(Gly) + 8 tRNA(His) + 41 tRNA(Ile) + 57 tRNA(Leu) + 33 tRNA(Lys) + 14 tRNA(Met) + 22 tRNA(Phe) + 31 tRNA(Pro) + 53 tRNA(Ser) + 33 tRNA(Thr) + 9 tRNA(Trp) + 18 tRNA(Tyr) + 31 tRNA(Val) + YDR242W_peptide in the cytoplasm. r_YDR242W_peptide_translation, no gene assigned.
- 778 H2O + 389 ATP + 389 GTP + 11 Ala-tRNA(Ala) + 7 Arg-tRNA(Arg) + 4 Asn-tRNA(Asn) + 17 Asp-tRNA(Asp) + 3 Cys-tRNA(Cys) + 3 Gln-tRNA(Gln) + 15 Glu-tRNA(Glu) + 8 Gly-tRNA(Gly) + 7 His-tRNA(His) + 15 Ile-tRNA(Ile) + 16 Leu-tRNA(Leu) + 24 Lys-tRNA(Lys) + 7 Met-tRNA(Met) + 10 Phe-tRNA(Phe) + 7 Pro-tRNA(Pro) + 10 Ser-tRNA(Ser) + 12 Thr-tRNA(Thr) + 2 Trp-tRNA(Trp) + 4 Tyr-tRNA(Tyr) + 12 Val-tRNA(Val) -> 778 H+ + 778 phosphate + 389 ADP + 389 GDP + 11 tRNA(Ala) + 7 tRNA(Arg) + 4 tRNA(Asn) + 17 tRNA(Asp) + 3 tRNA(Cys) + 3 tRNA(Gln) + 15 tRNA(Glu) + 8 tRNA(Gly) + 7 tRNA(His) + 15 tRNA(Ile) + 16 tRNA(Leu) + 24 tRNA(Lys) + 7 tRNA(Met) + 10 tRNA(Phe) + 7 tRNA(Pro) + 10 tRNA(Ser) + 12 tRNA(Thr) + 2 tRNA(Trp) + 4 tRNA(Tyr) + 12 tRNA(Val) + YDR248C_peptide in the cytoplasm. r_YDR248C_peptide_translation, no gene assigned.
- 2066 H2O + 1033 ATP + 1033 GTP + 35 Ala-tRNA(Ala) + 26 Arg-tRNA(Arg) + 37 Asn-tRNA(Asn) + 31 Asp-tRNA(Asp) + 5 Cys-tRNA(Cys) + 33 Gln-tRNA(Gln) + 23 Glu-tRNA(Glu) + 34 Gly-tRNA(Gly) + 17 His-tRNA(His) + 27 Ile-tRNA(Ile) + 27 Leu-tRNA(Leu) + 27 Lys-tRNA(Lys) + 9 Met-tRNA(Met) + 30 Phe-tRNA(Phe) + 33 Pro-tRNA(Pro) + 29 Ser-tRNA(Ser) + 30 Thr-tRNA(Thr) + 8 Trp-tRNA(Trp) + 23 Tyr-tRNA(Tyr) + 32 Val-tRNA(Val) -> 2066 H+ + 2066 phosphate + 1033 ADP + 1033 GDP + 35 tRNA(Ala) + 26 tRNA(Arg) + 37 tRNA(Asn) + 31 tRNA(Asp) + 5 tRNA(Cys) + 33 tRNA(Gln) + 23 tRNA(Glu) + 34 tRNA(Gly) + 17 tRNA(His) + 27 tRNA(Ile) + 27 tRNA(Leu) + 27 tRNA(Lys) + 9 tRNA(Met) + 30 tRNA(Phe) + 33 tRNA(Pro) + 29 tRNA(Ser) + 30 tRNA(Thr) + 8 tRNA(Trp) + 23 tRNA(Tyr) + 32 tRNA(Val) + YDR256C_peptide in the cytoplasm. r_YDR256C_peptide_translation, no gene assigned.
- 2254 H2O + 1127 ATP + 1127 GTP + 35 Ala-tRNA(Ala) + 12 Arg-tRNA(Arg) + 43 Asn-tRNA(Asn) + 33 Asp-tRNA(Asp) + 6 Cys-tRNA(Cys) + 23 Gln-tRNA(Gln) + 27 Glu-tRNA(Glu) + 33 Gly-tRNA(Gly) + 11 His-tRNA(His) + 35 Ile-tRNA(Ile) + 57 Leu-tRNA(Leu) + 32 Lys-tRNA(Lys) + 5 Met-tRNA(Met) + 29 Phe-tRNA(Phe) + 16 Pro-tRNA(Pro) + 48 Ser-tRNA(Ser) + 50 Thr-tRNA(Thr) + 17 Trp-tRNA(Trp) + 26 Tyr-tRNA(Tyr) + 25 Val-tRNA(Val) -> 2254 H+ + 2254 phosphate + 1127 ADP + 1127 GDP + 35 tRNA(Ala) + 12 tRNA(Arg) + 43 tRNA(Asn) + 33 tRNA(Asp) + 6 tRNA(Cys) + 23 tRNA(Gln) + 27 tRNA(Glu) + 33 tRNA(Gly) + 11 tRNA(His) + 35 tRNA(Ile) + 57 tRNA(Leu) + 32 tRNA(Lys) + 5 tRNA(Met) + 29 tRNA(Phe) + 16 tRNA(Pro) + 48 tRNA(Ser) + 50 tRNA(Thr) + 17 tRNA(Trp) + 26 tRNA(Tyr) + 25 tRNA(Val) + YDR261C_peptide in the cytoplasm. r_YDR261C_peptide_translation, no gene assigned.
- 1522 H2O + 761 ATP + 761 GTP + 23 Ala-tRNA(Ala) + 17 Arg-tRNA(Arg) + 18 Asn-tRNA(Asn) + 22 Asp-tRNA(Asp) + 2 Cys-tRNA(Cys) + 15 Gln-tRNA(Gln) + 22 Glu-tRNA(Glu) + 17 Gly-tRNA(Gly) + 12 His-tRNA(His) + 23 Ile-tRNA(Ile) + 35 Leu-tRNA(Leu) + 35 Lys-tRNA(Lys) + 11 Met-tRNA(Met) + 16 Phe-tRNA(Phe) + 17 Pro-tRNA(Pro) + 33 Ser-tRNA(Ser) + 17 Thr-tRNA(Thr) + 4 Trp-tRNA(Trp) + 12 Tyr-tRNA(Tyr) + 29 Val-tRNA(Val) -> 1522 H+ + 1522 phosphate + 761 ADP + 761 GDP + 23 tRNA(Ala) + 17 tRNA(Arg) + 18 tRNA(Asn) + 22 tRNA(Asp) + 2 tRNA(Cys) + 15 tRNA(Gln) + 22 tRNA(Glu) + 17 tRNA(Gly) + 12 tRNA(His) + 23 tRNA(Ile) + 35 tRNA(Leu) + 35 tRNA(Lys) + 11 tRNA(Met) + 16 tRNA(Phe) + 17 tRNA(Pro) + 33 tRNA(Ser) + 17 tRNA(Thr) + 4 tRNA(Trp) + 12 tRNA(Tyr) + 29 tRNA(Val) + YDR268W_peptide in the cytoplasm. r_YDR268W_peptide_translation, no gene assigned.
- 4022 H2O + 2011 ATP + 2011 GTP + 63 Ala-tRNA(Ala) + 25 Arg-tRNA(Arg) + 50 Asn-tRNA(Asn) + 51 Asp-tRNA(Asp) + 28 Cys-tRNA(Cys) + 22 Gln-tRNA(Gln) + 62 Glu-tRNA(Glu) + 69 Gly-tRNA(Gly) + 12 His-tRNA(His) + 96 Ile-tRNA(Ile) + 90 Leu-tRNA(Leu) + 60 Lys-tRNA(Lys) + 27 Met-tRNA(Met) + 45 Phe-tRNA(Phe) + 29 Pro-tRNA(Pro) + 82 Ser-tRNA(Ser) + 76 Thr-tRNA(Thr) + 9 Trp-tRNA(Trp) + 26 Tyr-tRNA(Tyr) + 83 Val-tRNA(Val) -> 4022 H+ + 4022 phosphate + 2011 ADP + 2011 GDP + 63 tRNA(Ala) + 25 tRNA(Arg) + 50 tRNA(Asn) + 51 tRNA(Asp) + 28 tRNA(Cys) + 22 tRNA(Gln) + 62 tRNA(Glu) + 69 tRNA(Gly) + 12 tRNA(His) + 96 tRNA(Ile) + 90 tRNA(Leu) + 60 tRNA(Lys) + 27 tRNA(Met) + 45 tRNA(Phe) + 29 tRNA(Pro) + 82 tRNA(Ser) + 76 tRNA(Thr) + 9 tRNA(Trp) + 26 tRNA(Tyr) + 83 tRNA(Val) + YDR270W_peptide in the cytoplasm. r_YDR270W_peptide_translation, no gene assigned.
- 1102 H2O + 551 ATP + 551 GTP + 12 Ala-tRNA(Ala) + 13 Arg-tRNA(Arg) + 15 Asn-tRNA(Asn) + 20 Asp-tRNA(Asp) + 8 Cys-tRNA(Cys) + 6 Gln-tRNA(Gln) + 24 Glu-tRNA(Glu) + 16 Gly-tRNA(Gly) + 8 His-tRNA(His) + 16 Ile-tRNA(Ile) + 19 Leu-tRNA(Leu) + 25 Lys-tRNA(Lys) + 8 Met-tRNA(Met) + 9 Phe-tRNA(Phe) + 13 Pro-tRNA(Pro) + 14 Ser-tRNA(Ser) + 19 Thr-tRNA(Thr) + 4 Trp-tRNA(Trp) + 9 Tyr-tRNA(Tyr) + 17 Val-tRNA(Val) -> 1102 H+ + 1102 phosphate + 551 ADP + 551 GDP + 12 tRNA(Ala) + 13 tRNA(Arg) + 15 tRNA(Asn) + 20 tRNA(Asp) + 8 tRNA(Cys) + 6 tRNA(Gln) + 24 tRNA(Glu) + 16 tRNA(Gly) + 8 tRNA(His) + 16 tRNA(Ile) + 19 tRNA(Leu) + 25 tRNA(Lys) + 8 tRNA(Met) + 9 tRNA(Phe) + 13 tRNA(Pro) + 14 tRNA(Ser) + 19 tRNA(Thr) + 4 tRNA(Trp) + 9 tRNA(Tyr) + 17 tRNA(Val) + YDR272W_peptide in the cytoplasm. r_YDR272W_peptide_translation, no gene assigned.
- 1162 H2O + 581 ATP + 581 GTP + 12 Ala-tRNA(Ala) + 17 Arg-tRNA(Arg) + 10 Asn-tRNA(Asn) + 17 Asp-tRNA(Asp) + 3 Cys-tRNA(Cys) + 7 Gln-tRNA(Gln) + 12 Glu-tRNA(Glu) + 14 Gly-tRNA(Gly) + 9 His-tRNA(His) + 21 Ile-tRNA(Ile) + 42 Leu-tRNA(Leu) + 7 Lys-tRNA(Lys) + 10 Met-tRNA(Met) + 23 Phe-tRNA(Phe) + 19 Pro-tRNA(Pro) + 18 Ser-tRNA(Ser) + 18 Thr-tRNA(Thr) + 5 Trp-tRNA(Trp) + 12 Tyr-tRNA(Tyr) + 14 Val-tRNA(Val) -> 1162 H+ + 1162 phosphate + 581 ADP + 581 GDP + 12 tRNA(Ala) + 17 tRNA(Arg) + 10 tRNA(Asn) + 17 tRNA(Asp) + 3 tRNA(Cys) + 7 tRNA(Gln) + 12 tRNA(Glu) + 14 tRNA(Gly) + 9 tRNA(His) + 21 tRNA(Ile) + 42 tRNA(Leu) + 7 tRNA(Lys) + 10 tRNA(Met) + 23 tRNA(Phe) + 19 tRNA(Pro) + 18 tRNA(Ser) + 18 tRNA(Thr) + 5 tRNA(Trp) + 12 tRNA(Tyr) + 14 tRNA(Val) + YDR284C_peptide in the cytoplasm. r_YDR284C_peptide_translation, no gene assigned.
- 1174 H2O + 587 ATP + 587 GTP + 20 Ala-tRNA(Ala) + 9 Arg-tRNA(Arg) + 16 Asn-tRNA(Asn) + 11 Asp-tRNA(Asp) + 9 Cys-tRNA(Cys) + 7 Gln-tRNA(Gln) + 23 Glu-tRNA(Glu) + 32 Gly-tRNA(Gly) + 6 His-tRNA(His) + 18 Ile-tRNA(Ile) + 24 Leu-tRNA(Leu) + 18 Lys-tRNA(Lys) + 8 Met-tRNA(Met) + 14 Phe-tRNA(Phe) + 10 Pro-tRNA(Pro) + 19 Ser-tRNA(Ser) + 14 Thr-tRNA(Thr) + 6 Trp-tRNA(Trp) + 10 Tyr-tRNA(Tyr) + 19 Val-tRNA(Val) -> 1174 H+ + 1174 phosphate + 587 ADP + 587 GDP + 20 tRNA(Ala) + 9 tRNA(Arg) + 16 tRNA(Asn) + 11 tRNA(Asp) + 9 tRNA(Cys) + 7 tRNA(Gln) + 23 tRNA(Glu) + 32 tRNA(Gly) + 6 tRNA(His) + 18 tRNA(Ile) + 24 tRNA(Leu) + 18 tRNA(Lys) + 8 tRNA(Met) + 14 tRNA(Phe) + 10 tRNA(Pro) + 19 tRNA(Ser) + 14 tRNA(Thr) + 6 tRNA(Trp) + 10 tRNA(Tyr) + 19 tRNA(Val) + YDR287W_peptide in the cytoplasm. r_YDR287W_peptide_translation, no gene assigned.
- 2362 H2O + 1181 ATP + 1181 GTP + 37 Ala-tRNA(Ala) + 21 Arg-tRNA(Arg) + 26 Asn-tRNA(Asn) + 29 Asp-tRNA(Asp) + 9 Cys-tRNA(Cys) + 15 Gln-tRNA(Gln) + 29 Glu-tRNA(Glu) + 47 Gly-tRNA(Gly) + 19 His-tRNA(His) + 37 Ile-tRNA(Ile) + 59 Leu-tRNA(Leu) + 40 Lys-tRNA(Lys) + 19 Met-tRNA(Met) + 24 Phe-tRNA(Phe) + 29 Pro-tRNA(Pro) + 43 Ser-tRNA(Ser) + 31 Thr-tRNA(Thr) + 7 Trp-tRNA(Trp) + 27 Tyr-tRNA(Tyr) + 42 Val-tRNA(Val) -> 2362 H+ + 2362 phosphate + 1181 ADP + 1181 GDP + 37 tRNA(Ala) + 21 tRNA(Arg) + 26 tRNA(Asn) + 29 tRNA(Asp) + 9 tRNA(Cys) + 15 tRNA(Gln) + 29 tRNA(Glu) + 47 tRNA(Gly) + 19 tRNA(His) + 37 tRNA(Ile) + 59 tRNA(Leu) + 40 tRNA(Lys) + 19 tRNA(Met) + 24 tRNA(Phe) + 29 tRNA(Pro) + 43 tRNA(Ser) + 31 tRNA(Thr) + 7 tRNA(Trp) + 27 tRNA(Tyr) + 42 tRNA(Val) + YDR294C_peptide in the cytoplasm. r_YDR294C_peptide_translation, no gene assigned.
- 1402 H2O + 701 ATP + 701 GTP + 30 Ala-tRNA(Ala) + 11 Arg-tRNA(Arg) + 16 Asn-tRNA(Asn) + 12 Asp-tRNA(Asp) + Cys-tRNA(Cys) + 12 Gln-tRNA(Gln) + 22 Glu-tRNA(Glu) + 17 Gly-tRNA(Gly) + 18 His-tRNA(His) + 20 Ile-tRNA(Ile) + 34 Leu-tRNA(Leu) + 25 Lys-tRNA(Lys) + 15 Met-tRNA(Met) + 31 Phe-tRNA(Phe) + 15 Pro-tRNA(Pro) + 10 Ser-tRNA(Ser) + 20 Thr-tRNA(Thr) + 6 Trp-tRNA(Trp) + 17 Tyr-tRNA(Tyr) + 18 Val-tRNA(Val) -> 1402 H+ + 1402 phosphate + 701 ADP + 701 GDP + 30 tRNA(Ala) + 11 tRNA(Arg) + 16 tRNA(Asn) + 12 tRNA(Asp) + tRNA(Cys) + 12 tRNA(Gln) + 22 tRNA(Glu) + 17 tRNA(Gly) + 18 tRNA(His) + 20 tRNA(Ile) + 34 tRNA(Leu) + 25 tRNA(Lys) + 15 tRNA(Met) + 31 tRNA(Phe) + 15 tRNA(Pro) + 10 tRNA(Ser) + 20 tRNA(Thr) + 6 tRNA(Trp) + 17 tRNA(Tyr) + 18 tRNA(Val) + YDR297W_peptide in the cytoplasm. r_YDR297W_peptide_translation, no gene assigned.
- 854 H2O + 427 ATP + 427 GTP + 21 Ala-tRNA(Ala) + 7 Arg-tRNA(Arg) + 13 Asn-tRNA(Asn) + 10 Asp-tRNA(Asp) + Cys-tRNA(Cys) + 5 Gln-tRNA(Gln) + 11 Glu-tRNA(Glu) + 13 Gly-tRNA(Gly) + 3 His-tRNA(His) + 10 Ile-tRNA(Ile) + 28 Leu-tRNA(Leu) + 23 Lys-tRNA(Lys) + 2 Met-tRNA(Met) + 8 Phe-tRNA(Phe) + 8 Pro-tRNA(Pro) + 20 Ser-tRNA(Ser) + 9 Thr-tRNA(Thr) + 3 Tyr-tRNA(Tyr) + 18 Val-tRNA(Val) -> 854 H+ + 854 phosphate + 427 ADP + 427 GDP + 21 tRNA(Ala) + 7 tRNA(Arg) + 13 tRNA(Asn) + 10 tRNA(Asp) + tRNA(Cys) + 5 tRNA(Gln) + 11 tRNA(Glu) + 13 tRNA(Gly) + 3 tRNA(His) + 10 tRNA(Ile) + 28 tRNA(Leu) + 23 tRNA(Lys) + 2 tRNA(Met) + 8 tRNA(Phe) + 8 tRNA(Pro) + 20 tRNA(Ser) + 9 tRNA(Thr) + 3 tRNA(Tyr) + 18 tRNA(Val) + YDR298C_peptide in the cytoplasm. r_YDR298C_peptide_translation, no gene assigned.
- 1718 H2O + 859 ATP + 859 GTP + 31 Ala-tRNA(Ala) + 18 Arg-tRNA(Arg) + 25 Asn-tRNA(Asn) + 31 Asp-tRNA(Asp) + 3 Cys-tRNA(Cys) + 14 Gln-tRNA(Gln) + 23 Glu-tRNA(Glu) + 32 Gly-tRNA(Gly) + 11 His-tRNA(His) + 30 Ile-tRNA(Ile) + 49 Leu-tRNA(Leu) + 32 Lys-tRNA(Lys) + 11 Met-tRNA(Met) + 10 Phe-tRNA(Phe) + 16 Pro-tRNA(Pro) + 21 Ser-tRNA(Ser) + 28 Thr-tRNA(Thr) + 3 Trp-tRNA(Trp) + 10 Tyr-tRNA(Tyr) + 31 Val-tRNA(Val) -> 1718 H+ + 1718 phosphate + 859 ADP + 859 GDP + 31 tRNA(Ala) + 18 tRNA(Arg) + 25 tRNA(Asn) + 31 tRNA(Asp) + 3 tRNA(Cys) + 14 tRNA(Gln) + 23 tRNA(Glu) + 32 tRNA(Gly) + 11 tRNA(His) + 30 tRNA(Ile) + 49 tRNA(Leu) + 32 tRNA(Lys) + 11 tRNA(Met) + 10 tRNA(Phe) + 16 tRNA(Pro) + 21 tRNA(Ser) + 28 tRNA(Thr) + 3 tRNA(Trp) + 10 tRNA(Tyr) + 31 tRNA(Val) + YDR300C_peptide in the cytoplasm. r_YDR300C_peptide_translation, no gene assigned.
- 882 H2O + 441 ATP + 441 GTP + 9 Ala-tRNA(Ala) + 6 Arg-tRNA(Arg) + 9 Asn-tRNA(Asn) + 9 Asp-tRNA(Asp) + 4 Cys-tRNA(Cys) + 4 Gln-tRNA(Gln) + 2 Glu-tRNA(Glu) + 11 Gly-tRNA(Gly) + 4 His-tRNA(His) + 15 Ile-tRNA(Ile) + 28 Leu-tRNA(Leu) + 15 Lys-tRNA(Lys) + 5 Met-tRNA(Met) + 15 Phe-tRNA(Phe) + 12 Pro-tRNA(Pro) + 10 Ser-tRNA(Ser) + 18 Thr-tRNA(Thr) + 7 Trp-tRNA(Trp) + 14 Tyr-tRNA(Tyr) + 23 Val-tRNA(Val) -> 882 H+ + 882 phosphate + 441 ADP + 441 GDP + 9 tRNA(Ala) + 6 tRNA(Arg) + 9 tRNA(Asn) + 9 tRNA(Asp) + 4 tRNA(Cys) + 4 tRNA(Gln) + 2 tRNA(Glu) + 11 tRNA(Gly) + 4 tRNA(His) + 15 tRNA(Ile) + 28 tRNA(Leu) + 15 tRNA(Lys) + 5 tRNA(Met) + 15 tRNA(Phe) + 12 tRNA(Pro) + 10 tRNA(Ser) + 18 tRNA(Thr) + 7 tRNA(Trp) + 14 tRNA(Tyr) + 23 tRNA(Val) + YDR302W_peptide in the cytoplasm. r_YDR302W_peptide_translation, no gene assigned.
- 874 H2O + 437 ATP + 437 GTP + 9 Ala-tRNA(Ala) + 10 Arg-tRNA(Arg) + 10 Asn-tRNA(Asn) + 15 Asp-tRNA(Asp) + 12 Gln-tRNA(Gln) + 10 Glu-tRNA(Glu) + 13 Gly-tRNA(Gly) + 6 His-tRNA(His) + 12 Ile-tRNA(Ile) + 23 Leu-tRNA(Leu) + 19 Lys-tRNA(Lys) + 5 Met-tRNA(Met) + 6 Phe-tRNA(Phe) + 12 Pro-tRNA(Pro) + 14 Ser-tRNA(Ser) + 14 Thr-tRNA(Thr) + 4 Trp-tRNA(Trp) + 9 Tyr-tRNA(Tyr) + 15 Val-tRNA(Val) -> 874 H+ + 874 phosphate + 437 ADP + 437 GDP + 9 tRNA(Ala) + 10 tRNA(Arg) + 10 tRNA(Asn) + 15 tRNA(Asp) + 12 tRNA(Gln) + 10 tRNA(Glu) + 13 tRNA(Gly) + 6 tRNA(His) + 12 tRNA(Ile) + 23 tRNA(Leu) + 19 tRNA(Lys) + 5 tRNA(Met) + 6 tRNA(Phe) + 12 tRNA(Pro) + 14 tRNA(Ser) + 14 tRNA(Thr) + 4 tRNA(Trp) + 9 tRNA(Tyr) + 15 tRNA(Val) + YDR305C_peptide in the cytoplasm. r_YDR305C_peptide_translation, no gene assigned.
- 1130 H2O + 565 ATP + 565 GTP + 7 Ala-tRNA(Ala) + 8 Arg-tRNA(Arg) + 27 Asn-tRNA(Asn) + 20 Asp-tRNA(Asp) + 9 Cys-tRNA(Cys) + 7 Gln-tRNA(Gln) + 10 Glu-tRNA(Glu) + 8 Gly-tRNA(Gly) + 9 His-tRNA(His) + 27 Ile-tRNA(Ile) + 35 Leu-tRNA(Leu) + 24 Lys-tRNA(Lys) + 6 Met-tRNA(Met) + 8 Phe-tRNA(Phe) + 10 Pro-tRNA(Pro) + 15 Ser-tRNA(Ser) + 18 Thr-tRNA(Thr) + 7 Trp-tRNA(Trp) + 15 Tyr-tRNA(Tyr) + 12 Val-tRNA(Val) -> 1130 H+ + 1130 phosphate + 565 ADP + 565 GDP + 7 tRNA(Ala) + 8 tRNA(Arg) + 27 tRNA(Asn) + 20 tRNA(Asp) + 9 tRNA(Cys) + 7 tRNA(Gln) + 10 tRNA(Glu) + 8 tRNA(Gly) + 9 tRNA(His) + 27 tRNA(Ile) + 35 tRNA(Leu) + 24 tRNA(Lys) + 6 tRNA(Met) + 8 tRNA(Phe) + 10 tRNA(Pro) + 15 tRNA(Ser) + 18 tRNA(Thr) + 7 tRNA(Trp) + 15 tRNA(Tyr) + 12 tRNA(Val) + YDR315C_peptide in the cytoplasm. r_YDR315C_peptide_translation, no gene assigned.
- 1530 H2O + 765 ATP + 765 GTP + 23 Ala-tRNA(Ala) + 9 Arg-tRNA(Arg) + 20 Asn-tRNA(Asn) + 23 Asp-tRNA(Asp) + 10 Cys-tRNA(Cys) + 15 Gln-tRNA(Gln) + 19 Glu-tRNA(Glu) + 29 Gly-tRNA(Gly) + 7 His-tRNA(His) + 34 Ile-tRNA(Ile) + 30 Leu-tRNA(Leu) + 23 Lys-tRNA(Lys) + 8 Met-tRNA(Met) + 11 Phe-tRNA(Phe) + 20 Pro-tRNA(Pro) + 35 Ser-tRNA(Ser) + 19 Thr-tRNA(Thr) + 17 Tyr-tRNA(Tyr) + 30 Val-tRNA(Val) -> 1530 H+ + 1530 phosphate + 765 ADP + 765 GDP + 23 tRNA(Ala) + 9 tRNA(Arg) + 20 tRNA(Asn) + 23 tRNA(Asp) + 10 tRNA(Cys) + 15 tRNA(Gln) + 19 tRNA(Glu) + 29 tRNA(Gly) + 7 tRNA(His) + 34 tRNA(Ile) + 30 tRNA(Leu) + 23 tRNA(Lys) + 8 tRNA(Met) + 11 tRNA(Phe) + 20 tRNA(Pro) + 35 tRNA(Ser) + 19 tRNA(Thr) + 17 tRNA(Tyr) + 30 tRNA(Val) + YDR321W_peptide in the cytoplasm. r_YDR321W_peptide_translation, no gene assigned.
- 390 H2O + 195 ATP + 195 GTP + 9 Ala-tRNA(Ala) + 3 Arg-tRNA(Arg) + 7 Asn-tRNA(Asn) + 4 Asp-tRNA(Asp) + Cys-tRNA(Cys) + 2 Gln-tRNA(Gln) + 11 Glu-tRNA(Glu) + 3 Gly-tRNA(Gly) + His-tRNA(His) + 3 Ile-tRNA(Ile) + 11 Leu-tRNA(Leu) + 11 Lys-tRNA(Lys) + 3 Met-tRNA(Met) + 5 Phe-tRNA(Phe) + 4 Pro-tRNA(Pro) + 5 Ser-tRNA(Ser) + 3 Thr-tRNA(Thr) + 3 Tyr-tRNA(Tyr) + 8 Val-tRNA(Val) -> 390 H+ + 390 phosphate + 195 ADP + 195 GDP + 9 tRNA(Ala) + 3 tRNA(Arg) + 7 tRNA(Asn) + 4 tRNA(Asp) + tRNA(Cys) + 2 tRNA(Gln) + 11 tRNA(Glu) + 3 tRNA(Gly) + tRNA(His) + 3 tRNA(Ile) + 11 tRNA(Leu) + 11 tRNA(Lys) + 3 tRNA(Met) + 5 tRNA(Phe) + 4 tRNA(Pro) + 5 tRNA(Ser) + 3 tRNA(Thr) + 3 tRNA(Tyr) + 8 tRNA(Val) + YDR322C_A_peptide in the cytoplasm. r_YDR322C_A_peptide_translation, no gene assigned.
- 2434 H2O + 1217 ATP + 1217 GTP + 43 Ala-tRNA(Ala) + 28 Arg-tRNA(Arg) + 26 Asn-tRNA(Asn) + 34 Asp-tRNA(Asp) + 3 Cys-tRNA(Cys) + 24 Gln-tRNA(Gln) + 50 Glu-tRNA(Glu) + 38 Gly-tRNA(Gly) + 14 His-tRNA(His) + 41 Ile-tRNA(Ile) + 61 Leu-tRNA(Leu) + 51 Lys-tRNA(Lys) + 20 Met-tRNA(Met) + 29 Phe-tRNA(Phe) + 20 Pro-tRNA(Pro) + 31 Ser-tRNA(Ser) + 25 Thr-tRNA(Thr) + 9 Trp-tRNA(Trp) + 24 Tyr-tRNA(Tyr) + 37 Val-tRNA(Val) -> 2434 H+ + 2434 phosphate + 1217 ADP + 1217 GDP + 43 tRNA(Ala) + 28 tRNA(Arg) + 26 tRNA(Asn) + 34 tRNA(Asp) + 3 tRNA(Cys) + 24 tRNA(Gln) + 50 tRNA(Glu) + 38 tRNA(Gly) + 14 tRNA(His) + 41 tRNA(Ile) + 61 tRNA(Leu) + 51 tRNA(Lys) + 20 tRNA(Met) + 29 tRNA(Phe) + 20 tRNA(Pro) + 31 tRNA(Ser) + 25 tRNA(Thr) + 9 tRNA(Trp) + 24 tRNA(Tyr) + 37 tRNA(Val) + YDR341C_peptide in the cytoplasm. r_YDR341C_peptide_translation, no gene assigned.
- 2286 H2O + 1143 ATP + 1143 GTP + 45 Ala-tRNA(Ala) + 20 Arg-tRNA(Arg) + 18 Asn-tRNA(Asn) + 15 Asp-tRNA(Asp) + 11 Cys-tRNA(Cys) + 13 Gln-tRNA(Gln) + 29 Glu-tRNA(Glu) + 53 Gly-tRNA(Gly) + 6 His-tRNA(His) + 47 Ile-tRNA(Ile) + 41 Leu-tRNA(Leu) + 26 Lys-tRNA(Lys) + 21 Met-tRNA(Met) + 35 Phe-tRNA(Phe) + 22 Pro-tRNA(Pro) + 44 Ser-tRNA(Ser) + 33 Thr-tRNA(Thr) + 13 Trp-tRNA(Trp) + 25 Tyr-tRNA(Tyr) + 54 Val-tRNA(Val) -> 2286 H+ + 2286 phosphate + 1143 ADP + 1143 GDP + 45 tRNA(Ala) + 20 tRNA(Arg) + 18 tRNA(Asn) + 15 tRNA(Asp) + 11 tRNA(Cys) + 13 tRNA(Gln) + 29 tRNA(Glu) + 53 tRNA(Gly) + 6 tRNA(His) + 47 tRNA(Ile) + 41 tRNA(Leu) + 26 tRNA(Lys) + 21 tRNA(Met) + 35 tRNA(Phe) + 22 tRNA(Pro) + 44 tRNA(Ser) + 33 tRNA(Thr) + 13 tRNA(Trp) + 25 tRNA(Tyr) + 54 tRNA(Val) + YDR342C_peptide in the cytoplasm. r_YDR342C_peptide_translation, no gene assigned.
- 2286 H2O + 1143 ATP + 1143 GTP + 46 Ala-tRNA(Ala) + 20 Arg-tRNA(Arg) + 18 Asn-tRNA(Asn) + 15 Asp-tRNA(Asp) + 11 Cys-tRNA(Cys) + 13 Gln-tRNA(Gln) + 29 Glu-tRNA(Glu) + 53 Gly-tRNA(Gly) + 6 His-tRNA(His) + 47 Ile-tRNA(Ile) + 41 Leu-tRNA(Leu) + 26 Lys-tRNA(Lys) + 21 Met-tRNA(Met) + 35 Phe-tRNA(Phe) + 22 Pro-tRNA(Pro) + 44 Ser-tRNA(Ser) + 32 Thr-tRNA(Thr) + 13 Trp-tRNA(Trp) + 25 Tyr-tRNA(Tyr) + 54 Val-tRNA(Val) -> 2286 H+ + 2286 phosphate + 1143 ADP + 1143 GDP + 46 tRNA(Ala) + 20 tRNA(Arg) + 18 tRNA(Asn) + 15 tRNA(Asp) + 11 tRNA(Cys) + 13 tRNA(Gln) + 29 tRNA(Glu) + 53 tRNA(Gly) + 6 tRNA(His) + 47 tRNA(Ile) + 41 tRNA(Leu) + 26 tRNA(Lys) + 21 tRNA(Met) + 35 tRNA(Phe) + 22 tRNA(Pro) + 44 tRNA(Ser) + 32 tRNA(Thr) + 13 tRNA(Trp) + 25 tRNA(Tyr) + 54 tRNA(Val) + YDR343C_peptide in the cytoplasm. r_YDR343C_peptide_translation, no gene assigned.
- 2274 H2O + 1137 ATP + 1137 GTP + 42 Ala-tRNA(Ala) + 17 Arg-tRNA(Arg) + 24 Asn-tRNA(Asn) + 19 Asp-tRNA(Asp) + 15 Cys-tRNA(Cys) + 18 Gln-tRNA(Gln) + 22 Glu-tRNA(Glu) + 57 Gly-tRNA(Gly) + 3 His-tRNA(His) + 41 Ile-tRNA(Ile) + 36 Leu-tRNA(Leu) + 24 Lys-tRNA(Lys) + 26 Met-tRNA(Met) + 43 Phe-tRNA(Phe) + 21 Pro-tRNA(Pro) + 41 Ser-tRNA(Ser) + 31 Thr-tRNA(Thr) + 11 Trp-tRNA(Trp) + 28 Tyr-tRNA(Tyr) + 49 Val-tRNA(Val) -> 2274 H+ + 2274 phosphate + 1137 ADP + 1137 GDP + 42 tRNA(Ala) + 17 tRNA(Arg) + 24 tRNA(Asn) + 19 tRNA(Asp) + 15 tRNA(Cys) + 18 tRNA(Gln) + 22 tRNA(Glu) + 57 tRNA(Gly) + 3 tRNA(His) + 41 tRNA(Ile) + 36 tRNA(Leu) + 24 tRNA(Lys) + 26 tRNA(Met) + 43 tRNA(Phe) + 21 tRNA(Pro) + 41 tRNA(Ser) + 31 tRNA(Thr) + 11 tRNA(Trp) + 28 tRNA(Tyr) + 49 tRNA(Val) + YDR345C_peptide in the cytoplasm. r_YDR345C_peptide_translation, no gene assigned.
- 1274 H2O + 637 ATP + 637 GTP + 20 Ala-tRNA(Ala) + 13 Arg-tRNA(Arg) + 14 Asn-tRNA(Asn) + 11 Asp-tRNA(Asp) + 6 Cys-tRNA(Cys) + 14 Gln-tRNA(Gln) + 19 Glu-tRNA(Glu) + 23 Gly-tRNA(Gly) + 3 His-tRNA(His) + 23 Ile-tRNA(Ile) + 42 Leu-tRNA(Leu) + 8 Lys-tRNA(Lys) + 4 Met-tRNA(Met) + 17 Phe-tRNA(Phe) + 14 Pro-tRNA(Pro) + 33 Ser-tRNA(Ser) + 22 Thr-tRNA(Thr) + 3 Trp-tRNA(Trp) + 17 Tyr-tRNA(Tyr) + 12 Val-tRNA(Val) -> 1274 H+ + 1274 phosphate + 637 ADP + 637 GDP + 20 tRNA(Ala) + 13 tRNA(Arg) + 14 tRNA(Asn) + 11 tRNA(Asp) + 6 tRNA(Cys) + 14 tRNA(Gln) + 19 tRNA(Glu) + 23 tRNA(Gly) + 3 tRNA(His) + 23 tRNA(Ile) + 42 tRNA(Leu) + 8 tRNA(Lys) + 4 tRNA(Met) + 17 tRNA(Phe) + 14 tRNA(Pro) + 33 tRNA(Ser) + 22 tRNA(Thr) + 3 tRNA(Trp) + 17 tRNA(Tyr) + 12 tRNA(Val) + YDR352W_peptide in the cytoplasm. r_YDR352W_peptide_translation, no gene assigned.
- 1282 H2O + 641 ATP + 641 GTP + 36 Ala-tRNA(Ala) + 10 Arg-tRNA(Arg) + 10 Asn-tRNA(Asn) + 15 Asp-tRNA(Asp) + 4 Cys-tRNA(Cys) + 8 Gln-tRNA(Gln) + 24 Glu-tRNA(Glu) + 29 Gly-tRNA(Gly) + 5 His-tRNA(His) + 22 Ile-tRNA(Ile) + 24 Leu-tRNA(Leu) + 24 Lys-tRNA(Lys) + 10 Met-tRNA(Met) + 11 Phe-tRNA(Phe) + 13 Pro-tRNA(Pro) + 19 Ser-tRNA(Ser) + 28 Thr-tRNA(Thr) + 2 Trp-tRNA(Trp) + 9 Tyr-tRNA(Tyr) + 17 Val-tRNA(Val) -> 1282 H+ + 1282 phosphate + 641 ADP + 641 GDP + 36 tRNA(Ala) + 10 tRNA(Arg) + 10 tRNA(Asn) + 15 tRNA(Asp) + 4 tRNA(Cys) + 8 tRNA(Gln) + 24 tRNA(Glu) + 29 tRNA(Gly) + 5 tRNA(His) + 22 tRNA(Ile) + 24 tRNA(Leu) + 24 tRNA(Lys) + 10 tRNA(Met) + 11 tRNA(Phe) + 13 tRNA(Pro) + 19 tRNA(Ser) + 28 tRNA(Thr) + 2 tRNA(Trp) + 9 tRNA(Tyr) + 17 tRNA(Val) + YDR353W_peptide in the cytoplasm. r_YDR353W_peptide_translation, no gene assigned.
- 1526 H2O + 763 ATP + 763 GTP + 25 Ala-tRNA(Ala) + 6 Arg-tRNA(Arg) + 14 Asn-tRNA(Asn) + 19 Asp-tRNA(Asp) + 5 Cys-tRNA(Cys) + 7 Gln-tRNA(Gln) + 22 Glu-tRNA(Glu) + 29 Gly-tRNA(Gly) + 17 His-tRNA(His) + 22 Ile-tRNA(Ile) + 49 Leu-tRNA(Leu) + 28 Lys-tRNA(Lys) + 7 Met-tRNA(Met) + 13 Phe-tRNA(Phe) + 19 Pro-tRNA(Pro) + 38 Ser-tRNA(Ser) + 21 Thr-tRNA(Thr) + 4 Trp-tRNA(Trp) + 11 Tyr-tRNA(Tyr) + 25 Val-tRNA(Val) -> 1526 H+ + 1526 phosphate + 763 ADP + 763 GDP + 25 tRNA(Ala) + 6 tRNA(Arg) + 14 tRNA(Asn) + 19 tRNA(Asp) + 5 tRNA(Cys) + 7 tRNA(Gln) + 22 tRNA(Glu) + 29 tRNA(Gly) + 17 tRNA(His) + 22 tRNA(Ile) + 49 tRNA(Leu) + 28 tRNA(Lys) + 7 tRNA(Met) + 13 tRNA(Phe) + 19 tRNA(Pro) + 38 tRNA(Ser) + 21 tRNA(Thr) + 4 tRNA(Trp) + 11 tRNA(Tyr) + 25 tRNA(Val) + YDR354W_peptide in the cytoplasm. r_YDR354W_peptide_translation, no gene assigned.
- 890 H2O + 445 ATP + 445 GTP + 9 Ala-tRNA(Ala) + 5 Arg-tRNA(Arg) + 10 Asn-tRNA(Asn) + 8 Asp-tRNA(Asp) + 5 Cys-tRNA(Cys) + 9 Gln-tRNA(Gln) + 8 Glu-tRNA(Glu) + 10 Gly-tRNA(Gly) + 4 His-tRNA(His) + 19 Ile-tRNA(Ile) + 34 Leu-tRNA(Leu) + 13 Lys-tRNA(Lys) + 5 Met-tRNA(Met) + 16 Phe-tRNA(Phe) + 7 Pro-tRNA(Pro) + 17 Ser-tRNA(Ser) + 17 Thr-tRNA(Thr) + 6 Trp-tRNA(Trp) + 10 Tyr-tRNA(Tyr) + 10 Val-tRNA(Val) -> 890 H+ + 890 phosphate + 445 ADP + 445 GDP + 9 tRNA(Ala) + 5 tRNA(Arg) + 10 tRNA(Asn) + 8 tRNA(Asp) + 5 tRNA(Cys) + 9 tRNA(Gln) + 8 tRNA(Glu) + 10 tRNA(Gly) + 4 tRNA(His) + 19 tRNA(Ile) + 34 tRNA(Leu) + 13 tRNA(Lys) + 5 tRNA(Met) + 16 tRNA(Phe) + 7 tRNA(Pro) + 17 tRNA(Ser) + 17 tRNA(Thr) + 6 tRNA(Trp) + 10 tRNA(Tyr) + 10 tRNA(Val) + YDR367W_peptide in the cytoplasm. r_YDR367W_peptide_translation, no gene assigned.
- 1254 H2O + 627 ATP + 627 GTP + 22 Ala-tRNA(Ala) + 10 Arg-tRNA(Arg) + 18 Asn-tRNA(Asn) + 16 Asp-tRNA(Asp) + 2 Cys-tRNA(Cys) + 8 Gln-tRNA(Gln) + 21 Glu-tRNA(Glu) + 19 Gly-tRNA(Gly) + 6 His-tRNA(His) + 25 Ile-tRNA(Ile) + 29 Leu-tRNA(Leu) + 26 Lys-tRNA(Lys) + 6 Met-tRNA(Met) + 11 Phe-tRNA(Phe) + 18 Pro-tRNA(Pro) + 19 Ser-tRNA(Ser) + 19 Thr-tRNA(Thr) + 7 Trp-tRNA(Trp) + 7 Tyr-tRNA(Tyr) + 24 Val-tRNA(Val) -> 1254 H+ + 1254 phosphate + 627 ADP + 627 GDP + 22 tRNA(Ala) + 10 tRNA(Arg) + 18 tRNA(Asn) + 16 tRNA(Asp) + 2 tRNA(Cys) + 8 tRNA(Gln) + 21 tRNA(Glu) + 19 tRNA(Gly) + 6 tRNA(His) + 25 tRNA(Ile) + 29 tRNA(Leu) + 26 tRNA(Lys) + 6 tRNA(Met) + 11 tRNA(Phe) + 18 tRNA(Pro) + 19 tRNA(Ser) + 19 tRNA(Thr) + 7 tRNA(Trp) + 7 tRNA(Tyr) + 24 tRNA(Val) + YDR368W_peptide in the cytoplasm. r_YDR368W_peptide_translation, no gene assigned.
- 2050 H2O + 1025 ATP + 1025 GTP + 16 Ala-tRNA(Ala) + 18 Arg-tRNA(Arg) + 41 Asn-tRNA(Asn) + 30 Asp-tRNA(Asp) + 5 Cys-tRNA(Cys) + 13 Gln-tRNA(Gln) + 28 Glu-tRNA(Glu) + 35 Gly-tRNA(Gly) + 16 His-tRNA(His) + 40 Ile-tRNA(Ile) + 41 Leu-tRNA(Leu) + 43 Lys-tRNA(Lys) + 12 Met-tRNA(Met) + 33 Phe-tRNA(Phe) + 16 Pro-tRNA(Pro) + 47 Ser-tRNA(Ser) + 18 Thr-tRNA(Thr) + 9 Trp-tRNA(Trp) + 29 Tyr-tRNA(Tyr) + 22 Val-tRNA(Val) -> 2050 H+ + 2050 phosphate + 1025 ADP + 1025 GDP + 16 tRNA(Ala) + 18 tRNA(Arg) + 41 tRNA(Asn) + 30 tRNA(Asp) + 5 tRNA(Cys) + 13 tRNA(Gln) + 28 tRNA(Glu) + 35 tRNA(Gly) + 16 tRNA(His) + 40 tRNA(Ile) + 41 tRNA(Leu) + 43 tRNA(Lys) + 12 tRNA(Met) + 33 tRNA(Phe) + 16 tRNA(Pro) + 47 tRNA(Ser) + 18 tRNA(Thr) + 9 tRNA(Trp) + 29 tRNA(Tyr) + 22 tRNA(Val) + YDR371W_peptide in the cytoplasm. r_YDR371W_peptide_translation, no gene assigned.
- 766 H2O + 383 ATP + 383 GTP + 7 Ala-tRNA(Ala) + 7 Arg-tRNA(Arg) + 7 Asn-tRNA(Asn) + 17 Asp-tRNA(Asp) + 2 Cys-tRNA(Cys) + 5 Gln-tRNA(Gln) + 15 Glu-tRNA(Glu) + 12 Gly-tRNA(Gly) + 4 His-tRNA(His) + 11 Ile-tRNA(Ile) + 18 Leu-tRNA(Leu) + 15 Lys-tRNA(Lys) + 8 Met-tRNA(Met) + 16 Phe-tRNA(Phe) + 5 Pro-tRNA(Pro) + 12 Ser-tRNA(Ser) + 13 Thr-tRNA(Thr) + 2 Trp-tRNA(Trp) + 7 Tyr-tRNA(Tyr) + 8 Val-tRNA(Val) -> 766 H+ + 766 phosphate + 383 ADP + 383 GDP + 7 tRNA(Ala) + 7 tRNA(Arg) + 7 tRNA(Asn) + 17 tRNA(Asp) + 2 tRNA(Cys) + 5 tRNA(Gln) + 15 tRNA(Glu) + 12 tRNA(Gly) + 4 tRNA(His) + 11 tRNA(Ile) + 18 tRNA(Leu) + 15 tRNA(Lys) + 8 tRNA(Met) + 16 tRNA(Phe) + 5 tRNA(Pro) + 12 tRNA(Ser) + 13 tRNA(Thr) + 2 tRNA(Trp) + 7 tRNA(Tyr) + 8 tRNA(Val) + YDR373W_peptide in the cytoplasm. r_YDR373W_peptide_translation, no gene assigned.
- 1978 H2O + 989 ATP + 989 GTP + 18 Ala-tRNA(Ala) + 26 Arg-tRNA(Arg) + 30 Asn-tRNA(Asn) + 30 Asp-tRNA(Asp) + 5 Cys-tRNA(Cys) + 11 Gln-tRNA(Gln) + 32 Glu-tRNA(Glu) + 34 Gly-tRNA(Gly) + 10 His-tRNA(His) + 35 Ile-tRNA(Ile) + 45 Leu-tRNA(Leu) + 45 Lys-tRNA(Lys) + 7 Met-tRNA(Met) + 27 Phe-tRNA(Phe) + 22 Pro-tRNA(Pro) + 41 Ser-tRNA(Ser) + 23 Thr-tRNA(Thr) + 10 Trp-tRNA(Trp) + 14 Tyr-tRNA(Tyr) + 29 Val-tRNA(Val) -> 1978 H+ + 1978 phosphate + 989 ADP + 989 GDP + 18 tRNA(Ala) + 26 tRNA(Arg) + 30 tRNA(Asn) + 30 tRNA(Asp) + 5 tRNA(Cys) + 11 tRNA(Gln) + 32 tRNA(Glu) + 34 tRNA(Gly) + 10 tRNA(His) + 35 tRNA(Ile) + 45 tRNA(Leu) + 45 tRNA(Lys) + 7 tRNA(Met) + 27 tRNA(Phe) + 22 tRNA(Pro) + 41 tRNA(Ser) + 23 tRNA(Thr) + 10 tRNA(Trp) + 14 tRNA(Tyr) + 29 tRNA(Val) + YDR376W_peptide in the cytoplasm. r_YDR376W_peptide_translation, no gene assigned.
- 410 H2O + 205 ATP + 205 GTP + 13 Ala-tRNA(Ala) + 5 Arg-tRNA(Arg) + 5 Asn-tRNA(Asn) + 2 Asp-tRNA(Asp) + Gln-tRNA(Gln) + 3 Glu-tRNA(Glu) + 7 Gly-tRNA(Gly) + 6 His-tRNA(His) + 7 Ile-tRNA(Ile) + 6 Leu-tRNA(Leu) + 10 Lys-tRNA(Lys) + 3 Met-tRNA(Met) + 6 Phe-tRNA(Phe) + 7 Pro-tRNA(Pro) + 7 Ser-tRNA(Ser) + 2 Thr-tRNA(Thr) + Trp-tRNA(Trp) + 6 Tyr-tRNA(Tyr) + 5 Val-tRNA(Val) -> 410 H+ + 410 phosphate + 205 ADP + 205 GDP + 13 tRNA(Ala) + 5 tRNA(Arg) + 5 tRNA(Asn) + 2 tRNA(Asp) + tRNA(Gln) + 3 tRNA(Glu) + 7 tRNA(Gly) + 6 tRNA(His) + 7 tRNA(Ile) + 6 tRNA(Leu) + 10 tRNA(Lys) + 3 tRNA(Met) + 6 tRNA(Phe) + 7 tRNA(Pro) + 7 tRNA(Ser) + 2 tRNA(Thr) + tRNA(Trp) + 6 tRNA(Tyr) + 5 tRNA(Val) + YDR377W_peptide in the cytoplasm. r_YDR377W_peptide_translation, no gene assigned.
- 2546 H2O + 1273 ATP + 1273 GTP + 33 Ala-tRNA(Ala) + 21 Arg-tRNA(Arg) + 45 Asn-tRNA(Asn) + 35 Asp-tRNA(Asp) + 12 Cys-tRNA(Cys) + 24 Gln-tRNA(Gln) + 35 Glu-tRNA(Glu) + 42 Gly-tRNA(Gly) + 14 His-tRNA(His) + 47 Ile-tRNA(Ile) + 56 Leu-tRNA(Leu) + 42 Lys-tRNA(Lys) + 15 Met-tRNA(Met) + 30 Phe-tRNA(Phe) + 25 Pro-tRNA(Pro) + 49 Ser-tRNA(Ser) + 31 Thr-tRNA(Thr) + 6 Trp-tRNA(Trp) + 29 Tyr-tRNA(Tyr) + 45 Val-tRNA(Val) -> 2546 H+ + 2546 phosphate + 1273 ADP + 1273 GDP + 33 tRNA(Ala) + 21 tRNA(Arg) + 45 tRNA(Asn) + 35 tRNA(Asp) + 12 tRNA(Cys) + 24 tRNA(Gln) + 35 tRNA(Glu) + 42 tRNA(Gly) + 14 tRNA(His) + 47 tRNA(Ile) + 56 tRNA(Leu) + 42 tRNA(Lys) + 15 tRNA(Met) + 30 tRNA(Phe) + 25 tRNA(Pro) + 49 tRNA(Ser) + 31 tRNA(Thr) + 6 tRNA(Trp) + 29 tRNA(Tyr) + 45 tRNA(Val) + YDR380W_peptide in the cytoplasm. r_YDR380W_peptide_translation, no gene assigned.
- 1106 H2O + 553 ATP + 553 GTP + 16 Ala-tRNA(Ala) + 7 Arg-tRNA(Arg) + 16 Asn-tRNA(Asn) + 13 Asp-tRNA(Asp) + 9 Cys-tRNA(Cys) + 6 Gln-tRNA(Gln) + 7 Glu-tRNA(Glu) + 28 Gly-tRNA(Gly) + 2 His-tRNA(His) + 13 Ile-tRNA(Ile) + 38 Leu-tRNA(Leu) + 5 Lys-tRNA(Lys) + 9 Met-tRNA(Met) + 22 Phe-tRNA(Phe) + 10 Pro-tRNA(Pro) + 25 Ser-tRNA(Ser) + 21 Thr-tRNA(Thr) + 5 Trp-tRNA(Trp) + 11 Tyr-tRNA(Tyr) + 13 Val-tRNA(Val) -> 1106 H+ + 1106 phosphate + 553 ADP + 553 GDP + 16 tRNA(Ala) + 7 tRNA(Arg) + 16 tRNA(Asn) + 13 tRNA(Asp) + 9 tRNA(Cys) + 6 tRNA(Gln) + 7 tRNA(Glu) + 28 tRNA(Gly) + 2 tRNA(His) + 13 tRNA(Ile) + 38 tRNA(Leu) + 5 tRNA(Lys) + 9 tRNA(Met) + 22 tRNA(Phe) + 10 tRNA(Pro) + 25 tRNA(Ser) + 21 tRNA(Thr) + 5 tRNA(Trp) + 11 tRNA(Tyr) + 13 tRNA(Val) + YDR384C_peptide in the cytoplasm. r_YDR384C_peptide_translation, no gene assigned.
- 2226 H2O + 1113 ATP + 1113 GTP + 40 Ala-tRNA(Ala) + 27 Arg-tRNA(Arg) + 21 Asn-tRNA(Asn) + 20 Asp-tRNA(Asp) + 10 Cys-tRNA(Cys) + 11 Gln-tRNA(Gln) + 18 Glu-tRNA(Glu) + 32 Gly-tRNA(Gly) + 5 His-tRNA(His) + 53 Ile-tRNA(Ile) + 68 Leu-tRNA(Leu) + 15 Lys-tRNA(Lys) + 18 Met-tRNA(Met) + 35 Phe-tRNA(Phe) + 21 Pro-tRNA(Pro) + 59 Ser-tRNA(Ser) + 39 Thr-tRNA(Thr) + 6 Trp-tRNA(Trp) + 23 Tyr-tRNA(Tyr) + 35 Val-tRNA(Val) -> 2226 H+ + 2226 phosphate + 1113 ADP + 1113 GDP + 40 tRNA(Ala) + 27 tRNA(Arg) + 21 tRNA(Asn) + 20 tRNA(Asp) + 10 tRNA(Cys) + 11 tRNA(Gln) + 18 tRNA(Glu) + 32 tRNA(Gly) + 5 tRNA(His) + 53 tRNA(Ile) + 68 tRNA(Leu) + 15 tRNA(Lys) + 18 tRNA(Met) + 35 tRNA(Phe) + 21 tRNA(Pro) + 59 tRNA(Ser) + 39 tRNA(Thr) + 6 tRNA(Trp) + 23 tRNA(Tyr) + 35 tRNA(Val) + YDR387C_peptide in the cytoplasm. r_YDR387C_peptide_translation, no gene assigned.
- 890 H2O + 445 ATP + 445 GTP + 16 Ala-tRNA(Ala) + 8 Arg-tRNA(Arg) + 10 Asn-tRNA(Asn) + 16 Asp-tRNA(Asp) + 2 Cys-tRNA(Cys) + 10 Gln-tRNA(Gln) + 18 Glu-tRNA(Glu) + 11 Gly-tRNA(Gly) + 5 His-tRNA(His) + 19 Ile-tRNA(Ile) + 16 Leu-tRNA(Leu) + 20 Lys-tRNA(Lys) + 5 Met-tRNA(Met) + 9 Phe-tRNA(Phe) + 10 Pro-tRNA(Pro) + 10 Ser-tRNA(Ser) + 11 Thr-tRNA(Thr) + 3 Trp-tRNA(Trp) + 8 Tyr-tRNA(Tyr) + 15 Val-tRNA(Val) -> 890 H+ + 890 phosphate + 445 ADP + 445 GDP + 16 tRNA(Ala) + 8 tRNA(Arg) + 10 tRNA(Asn) + 16 tRNA(Asp) + 2 tRNA(Cys) + 10 tRNA(Gln) + 18 tRNA(Glu) + 11 tRNA(Gly) + 5 tRNA(His) + 19 tRNA(Ile) + 16 tRNA(Leu) + 20 tRNA(Lys) + 5 tRNA(Met) + 9 tRNA(Phe) + 10 tRNA(Pro) + 10 tRNA(Ser) + 11 tRNA(Thr) + 3 tRNA(Trp) + 8 tRNA(Tyr) + 15 tRNA(Val) + YDR399W_peptide in the cytoplasm. r_YDR399W_peptide_translation, no gene assigned.
- 1366 H2O + 683 ATP + 683 GTP + 26 Ala-tRNA(Ala) + 10 Arg-tRNA(Arg) + 21 Asn-tRNA(Asn) + 24 Asp-tRNA(Asp) + 7 Cys-tRNA(Cys) + 6 Gln-tRNA(Gln) + 18 Glu-tRNA(Glu) + 24 Gly-tRNA(Gly) + 8 His-tRNA(His) + 30 Ile-tRNA(Ile) + 29 Leu-tRNA(Leu) + 21 Lys-tRNA(Lys) + 9 Met-tRNA(Met) + 18 Phe-tRNA(Phe) + 22 Pro-tRNA(Pro) + 18 Ser-tRNA(Ser) + 17 Thr-tRNA(Thr) + 5 Trp-tRNA(Trp) + 14 Tyr-tRNA(Tyr) + 14 Val-tRNA(Val) -> 1366 H+ + 1366 phosphate + 683 ADP + 683 GDP + 26 tRNA(Ala) + 10 tRNA(Arg) + 21 tRNA(Asn) + 24 tRNA(Asp) + 7 tRNA(Cys) + 6 tRNA(Gln) + 18 tRNA(Glu) + 24 tRNA(Gly) + 8 tRNA(His) + 30 tRNA(Ile) + 29 tRNA(Leu) + 21 tRNA(Lys) + 9 tRNA(Met) + 18 tRNA(Phe) + 22 tRNA(Pro) + 18 tRNA(Ser) + 17 tRNA(Thr) + 5 tRNA(Trp) + 14 tRNA(Tyr) + 14 tRNA(Val) + YDR400W_peptide in the cytoplasm. r_YDR400W_peptide_translation, no gene assigned.
- 1962 H2O + 981 ATP + 981 GTP + 33 Ala-tRNA(Ala) + 23 Arg-tRNA(Arg) + 30 Asn-tRNA(Asn) + 22 Asp-tRNA(Asp) + 7 Cys-tRNA(Cys) + 14 Gln-tRNA(Gln) + 29 Glu-tRNA(Glu) + 24 Gly-tRNA(Gly) + 9 His-tRNA(His) + 36 Ile-tRNA(Ile) + 58 Leu-tRNA(Leu) + 36 Lys-tRNA(Lys) + 10 Met-tRNA(Met) + 33 Phe-tRNA(Phe) + 27 Pro-tRNA(Pro) + 22 Ser-tRNA(Ser) + 26 Thr-tRNA(Thr) + 8 Trp-tRNA(Trp) + 17 Tyr-tRNA(Tyr) + 26 Val-tRNA(Val) -> 1962 H+ + 1962 phosphate + 981 ADP + 981 GDP + 33 tRNA(Ala) + 23 tRNA(Arg) + 30 tRNA(Asn) + 22 tRNA(Asp) + 7 tRNA(Cys) + 14 tRNA(Gln) + 29 tRNA(Glu) + 24 tRNA(Gly) + 9 tRNA(His) + 36 tRNA(Ile) + 58 tRNA(Leu) + 36 tRNA(Lys) + 10 tRNA(Met) + 33 tRNA(Phe) + 27 tRNA(Pro) + 22 tRNA(Ser) + 26 tRNA(Thr) + 8 tRNA(Trp) + 17 tRNA(Tyr) + 26 tRNA(Val) + YDR402C_peptide in the cytoplasm. r_YDR402C_peptide_translation, no gene assigned.
- 2150 H2O + 1075 ATP + 1075 GTP + 21 Ala-tRNA(Ala) + 23 Arg-tRNA(Arg) + 24 Asn-tRNA(Asn) + 40 Asp-tRNA(Asp) + 12 Cys-tRNA(Cys) + 14 Gln-tRNA(Gln) + 35 Glu-tRNA(Glu) + 28 Gly-tRNA(Gly) + 18 His-tRNA(His) + 40 Ile-tRNA(Ile) + 42 Leu-tRNA(Leu) + 43 Lys-tRNA(Lys) + 9 Met-tRNA(Met) + 34 Phe-tRNA(Phe) + 20 Pro-tRNA(Pro) + 51 Ser-tRNA(Ser) + 24 Thr-tRNA(Thr) + 7 Trp-tRNA(Trp) + 19 Tyr-tRNA(Tyr) + 33 Val-tRNA(Val) -> 2150 H+ + 2150 phosphate + 1075 ADP + 1075 GDP + 21 tRNA(Ala) + 23 tRNA(Arg) + 24 tRNA(Asn) + 40 tRNA(Asp) + 12 tRNA(Cys) + 14 tRNA(Gln) + 35 tRNA(Glu) + 28 tRNA(Gly) + 18 tRNA(His) + 40 tRNA(Ile) + 42 tRNA(Leu) + 43 tRNA(Lys) + 9 tRNA(Met) + 34 tRNA(Phe) + 20 tRNA(Pro) + 51 tRNA(Ser) + 24 tRNA(Thr) + 7 tRNA(Trp) + 19 tRNA(Tyr) + 33 tRNA(Val) + YDR403W_peptide in the cytoplasm. r_YDR403W_peptide_translation, no gene assigned.
- 862 H2O + 431 ATP + 431 GTP + 21 Ala-tRNA(Ala) + 6 Arg-tRNA(Arg) + 6 Asn-tRNA(Asn) + 10 Asp-tRNA(Asp) + 5 Cys-tRNA(Cys) + 12 Gln-tRNA(Gln) + 17 Glu-tRNA(Glu) + 13 Gly-tRNA(Gly) + 7 His-tRNA(His) + 17 Ile-tRNA(Ile) + 23 Leu-tRNA(Leu) + 17 Lys-tRNA(Lys) + 4 Met-tRNA(Met) + 3 Phe-tRNA(Phe) + 9 Pro-tRNA(Pro) + 12 Ser-tRNA(Ser) + 9 Thr-tRNA(Thr) + 2 Trp-tRNA(Trp) + 6 Tyr-tRNA(Tyr) + 16 Val-tRNA(Val) -> 862 H+ + 862 phosphate + 431 ADP + 431 GDP + 21 tRNA(Ala) + 6 tRNA(Arg) + 6 tRNA(Asn) + 10 tRNA(Asp) + 5 tRNA(Cys) + 12 tRNA(Gln) + 17 tRNA(Glu) + 13 tRNA(Gly) + 7 tRNA(His) + 17 tRNA(Ile) + 23 tRNA(Leu) + 17 tRNA(Lys) + 4 tRNA(Met) + 3 tRNA(Phe) + 9 tRNA(Pro) + 12 tRNA(Ser) + 9 tRNA(Thr) + 2 tRNA(Trp) + 6 tRNA(Tyr) + 16 tRNA(Val) + YDR408C_peptide in the cytoplasm. r_YDR408C_peptide_translation, no gene assigned.
- 962 H2O + 481 ATP + 481 GTP + 10 Ala-tRNA(Ala) + 7 Arg-tRNA(Arg) + 8 Asn-tRNA(Asn) + 6 Asp-tRNA(Asp) + 3 Cys-tRNA(Cys) + 5 Gln-tRNA(Gln) + 14 Glu-tRNA(Glu) + 12 Gly-tRNA(Gly) + 11 His-tRNA(His) + 21 Ile-tRNA(Ile) + 32 Leu-tRNA(Leu) + 14 Lys-tRNA(Lys) + 5 Met-tRNA(Met) + 23 Phe-tRNA(Phe) + 8 Pro-tRNA(Pro) + 18 Ser-tRNA(Ser) + 11 Thr-tRNA(Thr) + 4 Trp-tRNA(Trp) + 13 Tyr-tRNA(Tyr) + 15 Val-tRNA(Val) -> 962 H+ + 962 phosphate + 481 ADP + 481 GDP + 10 tRNA(Ala) + 7 tRNA(Arg) + 8 tRNA(Asn) + 6 tRNA(Asp) + 3 tRNA(Cys) + 5 tRNA(Gln) + 14 tRNA(Glu) + 12 tRNA(Gly) + 11 tRNA(His) + 21 tRNA(Ile) + 32 tRNA(Leu) + 14 tRNA(Lys) + 5 tRNA(Met) + 23 tRNA(Phe) + 8 tRNA(Pro) + 18 tRNA(Ser) + 11 tRNA(Thr) + 4 tRNA(Trp) + 13 tRNA(Tyr) + 15 tRNA(Val) + YDR410C_peptide in the cytoplasm. r_YDR410C_peptide_translation, no gene assigned.
- 1050 H2O + 525 ATP + 525 GTP + 12 Ala-tRNA(Ala) + 10 Arg-tRNA(Arg) + 17 Asn-tRNA(Asn) + 16 Asp-tRNA(Asp) + 5 Cys-tRNA(Cys) + 13 Gln-tRNA(Gln) + 16 Glu-tRNA(Glu) + 10 Gly-tRNA(Gly) + 5 His-tRNA(His) + 19 Ile-tRNA(Ile) + 31 Leu-tRNA(Leu) + 14 Lys-tRNA(Lys) + 9 Met-tRNA(Met) + 10 Phe-tRNA(Phe) + 10 Pro-tRNA(Pro) + 18 Ser-tRNA(Ser) + 16 Thr-tRNA(Thr) + 2 Trp-tRNA(Trp) + 14 Tyr-tRNA(Tyr) + 15 Val-tRNA(Val) -> 1050 H+ + 1050 phosphate + 525 ADP + 525 GDP + 12 tRNA(Ala) + 10 tRNA(Arg) + 17 tRNA(Asn) + 16 tRNA(Asp) + 5 tRNA(Cys) + 13 tRNA(Gln) + 16 tRNA(Glu) + 10 tRNA(Gly) + 5 tRNA(His) + 19 tRNA(Ile) + 31 tRNA(Leu) + 14 tRNA(Lys) + 9 tRNA(Met) + 10 tRNA(Phe) + 10 tRNA(Pro) + 18 tRNA(Ser) + 16 tRNA(Thr) + 2 tRNA(Trp) + 14 tRNA(Tyr) + 15 tRNA(Val) + YDR428C_peptide in the cytoplasm. r_YDR428C_peptide_translation, no gene assigned.
- 566 H2O + 283 ATP + 283 GTP + 5 Ala-tRNA(Ala) + 2 Arg-tRNA(Arg) + 3 Asn-tRNA(Asn) + 11 Asp-tRNA(Asp) + 2 Cys-tRNA(Cys) + 5 Gln-tRNA(Gln) + 6 Glu-tRNA(Glu) + 6 Gly-tRNA(Gly) + His-tRNA(His) + 13 Ile-tRNA(Ile) + 20 Leu-tRNA(Leu) + 5 Lys-tRNA(Lys) + 8 Met-tRNA(Met) + 5 Phe-tRNA(Phe) + 6 Pro-tRNA(Pro) + 11 Ser-tRNA(Ser) + 14 Thr-tRNA(Thr) + 4 Trp-tRNA(Trp) + 9 Tyr-tRNA(Tyr) + 5 Val-tRNA(Val) -> 566 H+ + 566 phosphate + 283 ADP + 283 GDP + 5 tRNA(Ala) + 2 tRNA(Arg) + 3 tRNA(Asn) + 11 tRNA(Asp) + 2 tRNA(Cys) + 5 tRNA(Gln) + 6 tRNA(Glu) + 6 tRNA(Gly) + tRNA(His) + 13 tRNA(Ile) + 20 tRNA(Leu) + 5 tRNA(Lys) + 8 tRNA(Met) + 5 tRNA(Phe) + 6 tRNA(Pro) + 11 tRNA(Ser) + 14 tRNA(Thr) + 4 tRNA(Trp) + 9 tRNA(Tyr) + 5 tRNA(Val) + YDR437W_peptide in the cytoplasm. r_YDR437W_peptide_translation, no gene assigned.
- 2334 H2O + 1167 ATP + 1167 GTP + 20 Ala-tRNA(Ala) + 29 Arg-tRNA(Arg) + 41 Asn-tRNA(Asn) + 36 Asp-tRNA(Asp) + 10 Cys-tRNA(Cys) + 22 Gln-tRNA(Gln) + 32 Glu-tRNA(Glu) + 28 Gly-tRNA(Gly) + 10 His-tRNA(His) + 38 Ile-tRNA(Ile) + 53 Leu-tRNA(Leu) + 56 Lys-tRNA(Lys) + 11 Met-tRNA(Met) + 22 Phe-tRNA(Phe) + 27 Pro-tRNA(Pro) + 58 Ser-tRNA(Ser) + 33 Thr-tRNA(Thr) + 2 Trp-tRNA(Trp) + 25 Tyr-tRNA(Tyr) + 30 Val-tRNA(Val) -> 2334 H+ + 2334 phosphate + 1167 ADP + 1167 GDP + 20 tRNA(Ala) + 29 tRNA(Arg) + 41 tRNA(Asn) + 36 tRNA(Asp) + 10 tRNA(Cys) + 22 tRNA(Gln) + 32 tRNA(Glu) + 28 tRNA(Gly) + 10 tRNA(His) + 38 tRNA(Ile) + 53 tRNA(Leu) + 56 tRNA(Lys) + 11 tRNA(Met) + 22 tRNA(Phe) + 27 tRNA(Pro) + 58 tRNA(Ser) + 33 tRNA(Thr) + 2 tRNA(Trp) + 25 tRNA(Tyr) + 30 tRNA(Val) + YDR440W_peptide in the cytoplasm. r_YDR440W_peptide_translation, no gene assigned.
- 730 H2O + 365 ATP + 365 GTP + 14 Ala-tRNA(Ala) + 5 Arg-tRNA(Arg) + 2 Asn-tRNA(Asn) + 10 Asp-tRNA(Asp) + Cys-tRNA(Cys) + 5 Gln-tRNA(Gln) + 17 Glu-tRNA(Glu) + 15 Gly-tRNA(Gly) + 6 His-tRNA(His) + 16 Ile-tRNA(Ile) + 19 Leu-tRNA(Leu) + 10 Lys-tRNA(Lys) + 3 Met-tRNA(Met) + 16 Phe-tRNA(Phe) + 8 Pro-tRNA(Pro) + 10 Ser-tRNA(Ser) + 9 Thr-tRNA(Thr) + 3 Tyr-tRNA(Tyr) + 13 Val-tRNA(Val) -> 730 H+ + 730 phosphate + 365 ADP + 365 GDP + 14 tRNA(Ala) + 5 tRNA(Arg) + 2 tRNA(Asn) + 10 tRNA(Asp) + tRNA(Cys) + 5 tRNA(Gln) + 17 tRNA(Glu) + 15 tRNA(Gly) + 6 tRNA(His) + 16 tRNA(Ile) + 19 tRNA(Leu) + 10 tRNA(Lys) + 3 tRNA(Met) + 16 tRNA(Phe) + 8 tRNA(Pro) + 10 tRNA(Ser) + 9 tRNA(Thr) + 3 tRNA(Tyr) + 13 tRNA(Val) + YDR441C_peptide in the cytoplasm. r_YDR441C_peptide_translation, no gene assigned.